EcuniculiGBM1 (maureencarey/paradigm): Phospholipid Biosynthesis
Organism: an organism or community that the file does not name
12 reactions and 12 genes.
The model file names no subsystems; reactions are grouped by the subsystem or pathway that their identifiers have in BiGG, VMH, KEGG or MetaCyc, so a group may be only a fragment of its pathway.

- H2O + 0.01 1 Phosphatidyl D myo inositol 3 5 bisphosphate yeast specific -> Phosphate + 0.01 Phosphatidyl 1D myo 3 inositol yeast specific in the cytosol. 1 phosphatidylinositol 3 5 bisphosphate 5 phosphatase  yeast specific, encoded by ECU03_1160-t26_1-p1 or ECU08_1420-t26_1-p1.
- 0.01 1 Acyl glycerone 3 phosphate yeast specific + H+ + NADPH -> 0.01 1 Acyl sn glycerol 3 phosphate + NADP+ in the cytosol. Acyldihydroxyacetonephosphate reductase  yeast specific, encoded by ECU10_0560-t26_1-p1.
- 0.01 Diacylglycerol pyrophosphate yeast specific + H2O -> H+ + 0.01 Phosphatidate yeast specific + Phosphate in the cytosol. Lipid phosphate phosphatase  yeast specific, encoded by ECU10_1440-t26_1-p1.
- H2O + 0.01 Phosphatidate yeast specific -> 0.01 1 2 Diacylglycerol yeast specific + Phosphate in the cytosol. Diacylglycerol pyrophosphate phosphatase  yeast specific, encoded by ECU10_1440-t26_1-p1.
- 0.01 1 2 Diacylglycerol yeast specific + CDPcholine -> CMP + H+ + 0.01 Phosphatidylcholine yeast specific in the cytosol. Diacylglycerol cholinephosphotransferase  yeast specific, encoded by ECU11_0620-t26_1-p1.
- 0.01 1 2 Diacylglycerol yeast specific + CDPethanolamine -> CMP + H+ + 0.01 Phosphatidylethanolamine yeast specific in the cytosol. Ethanolaminephosphotransferase  yeast specific, encoded by ECU11_0620-t26_1-p1.
- CTP + H+ + 0.01 Phosphatidate yeast specific -> 0.01 CDPdiacylglycerol yeast specific + Diphosphate in the cytosol. CDP Diacylglycerol synthetase  yeast specific, encoded by ECU05_1250-t26_1-p1.
- 0.01 CDPdiacylglycerol yeast specific + Myo-Inositol -> CMP + H+ + 0.01 Phosphatidyl 1D myo inositol yeast specific in the cytosol. Phosphatidylinositol synthase  yeast specific, encoded by ECU01_1000-t26_1-p1.
- ATP + 0.01 Phosphatidyl 1D myo inositol yeast specific -> ADP + H+ + 0.01 Phosphatidyl 1D myo 3 inositol yeast specific in the cytosol. 1 phosphatidylinositol 3 kinase  yeast specific, encoded by ECU02_1130-t26_1-p1 or ECU11_0450-t26_1-p1.
- ATP + 0.01 Phosphatidyl 1D myo inositol yeast specific -> ADP + H+ + 0.01 Phosphatidyl 1D myo 4 inositol yeast specific in the cytosol. Phosphatidylinositol 4 kinase  yeast specific, encoded by ECU03_1100-t26_1-p1 or ECU11_0450-t26_1-p1.
- ATP + 0.01 Phosphatidyl 1D myo 4 inositol yeast specific -> ADP + H+ + 0.01 1 Phosphatidyl D myo inositol 4 5 bisphosphate yeast specific in the cytosol. Phosphatidylinositol 4 phosphate 5 kinase  yeast specfic, encoded by ECU03_0330-t26_1-p1.
- H2O + 0.01 1 Phosphatidyl D myo inositol 4 5 bisphosphate yeast specific -> Phosphate + 0.01 Phosphatidyl 1D myo 4 inositol yeast specific in the cytosol. 1 phosphatidylinositol 4 5 bisphosphate 5 phosphatase  yeast specific, encoded by ECU08_1420-t26_1-p1 or ECU10_1370-t26_1-p1.

Genes: ECU03_1160-t26_1-p1, ECU08_1420-t26_1-p1, ECU02_1130-t26_1-p1, ECU11_0450-t26_1-p1, ECU11_0620-t26_1-p1, ECU10_1370-t26_1-p1, ECU10_0560-t26_1-p1, ECU10_1440-t26_1-p1, ECU01_1000-t26_1-p1, ECU05_1250-t26_1-p1, ECU03_0330-t26_1-p1, ECU03_1100-t26_1-p1